gamma-resorcylate degradation I in an organism or community that the file does not name
Subsystem of SGB_006 (petemeng/metagenomics-best-practices), a genome-scale metabolic model of an organism or community that the file does not name. It holds 3 reactions and 7 genes.

1. 3-oxoadipate:NAD+ oxidoreductase (rxn02141_c0), EC 1.3.1.32
   H+ + NADH + Maleylacetate => NAD + 3-Oxoadipate  (cytosol)
   Genes: SGB_006__k141_14579_1 or SGB_006__k141_18916_3 or SGB_006__k141_37182_3 or SGB_006__k141_39141_5 or SGB_006__k141_42288_2 or SGB_006__k141_51712_1 or SGB_006__k141_51712_3

2. 3-oxoadipate:NADP+ oxidoreductase (rxn02142_c0), EC 1.3.1.32
   H+ + NADPH + Maleylacetate => NADP + 3-Oxoadipate  (cytosol)
   Genes: SGB_006__k141_14579_1 or SGB_006__k141_18916_3 or SGB_006__k141_37182_3 or SGB_006__k141_39141_5 or SGB_006__k141_42288_2 or SGB_006__k141_51712_1 or SGB_006__k141_51712_3

3. maleylacetate reductase (rxn16086_c0), EC 1.3.1.32
   H+ + NADH + 5-Methylmaleylacetate => NAD + 2-Methyl-3-oxoadipate  (cytosol)
   Genes: SGB_006__k141_14579_1 or SGB_006__k141_18916_3 or SGB_006__k141_37182_3 or SGB_006__k141_39141_5 or SGB_006__k141_42288_2 or SGB_006__k141_51712_1 or SGB_006__k141_51712_3

Genes: SGB_006__k141_14579_1, SGB_006__k141_18916_3, SGB_006__k141_37182_3, SGB_006__k141_39141_5, SGB_006__k141_42288_2, SGB_006__k141_51712_1, SGB_006__k141_51712_3